One subsystem of Generated from BioCyc Pathway/Genome Database (bernardnguyen/RetSynth), a genome-scale metabolic model of an organism or community that the file does not name: 5 reactions.

1. dimethylallyl-diphosphate:(6aS,11aS)-3,6a,9-trihydroxypterocarpan, EC 2.5.1.36
   (-)-glycinol + dimethylallyl diphosphate => (6alphaS,11alphaS)-2-dimethylallyl-3,6alpha,9-trihydroxypterocarpan + diphosphate  (CCO-CYTOSOL)

2. 2-dimethylallyl-(6aS,11aS)-3,6a,9-trihydroxypterocarpan,NADPH:oxygen, EC 1.14.13.85
   H+ + (6alphaS,11alphaS)-2-dimethylallyl-3,6alpha,9-trihydroxypterocarpan + NADPH + oxygen => glyceollin III + NADP+ + 2 H2O  (CCO-CYTOSOL)

3. 2-dimethylallyl-(6aS,11aS)-3,6a,9-trihydroxypterocarpan,NADPH:oxygen, EC 1.14.13.85
   H+ + (6alphaS,11alphaS)-2-dimethylallyl-3,6alpha,9-trihydroxypterocarpan + NADPH + oxygen => glyceollin II + NADP+ + 2 H2O  (CCO-CYTOSOL)

4. dimethylallyl-diphosphate:(6aS,11aS)-3,6a,9-trihydroxypterocarpan, EC 2.5.1.36
   (-)-glycinol + dimethylallyl diphosphate => (6alphaS,11alphaS)-4-dimethylallyl-3,6alpha,9-trihydroxypterocarpan + diphosphate  (CCO-CYTOSOL)

5. 4-dimethylallyl-(6aS,11aS)-3,6a,9-trihydroxypterocarpan,NADPH:oxygen, EC 1.14.13.85
   H+ + (6alphaS,11alphaS)-4-dimethylallyl-3,6alpha,9-trihydroxypterocarpan + NADPH + oxygen => glyceollin I + NADP+ + 2 H2O  (CCO-CYTOSOL)

Subsystem: PWY-2762, PWY-2055